One subsystem of GCF_000154205.1_ASM15420v1_genomic (zimmmermann-kogadeeva-group/GEMsembler), a genome-scale metabolic model of an organism or community that the file does not name: 5 reactions and 1 gene.

1. GTP 7,8-8,9-dihydrolase, EC 3.5.4.16
   H2O + GTP => 2 H+ + Formate + 7,8-Dihydroneopterin 3'-triphosphate  (cytosol)
   Genes: NZ_DS362247.1_253537_254079
   KEGG R00424; MetaNetX MNXR100453

2. formamidopyrimidine nucleoside triphosphate amidohydrolase, EC 3.5.4.16
   H2O + Formamidopyrimidine nucleoside triphosphate <=> H+ + Formate + 2,5-Diaminopyrimidine nucleoside triphosphate  (cytosol)
   Genes: NZ_DS362247.1_253537_254079
   MetaNetX MNXR105382

3. 2,5-Diaminopyrimidine nucleoside triphosphate mutase, EC 3.5.4.16
   2,5-Diaminopyrimidine nucleoside triphosphate <=> 2,5-Diamino-6-(5'-triphosphoryl-3',4'-trihydroxy-2'-oxopentyl)- amino-4-oxopyrimidine  (cytosol)
   Genes: NZ_DS362247.1_253537_254079
   KEGG R05048; MetaNetX MNXR105383

4. 2-Amino-4-hydroxy-6-(erythro-1,2,3-trihydroxypropyl) dihydropteridine triphosphate hydrolase, EC 3.5.4.16
   2,5-Diamino-6-(5'-triphosphoryl-3',4'-trihydroxy-2'-oxopentyl)- amino-4-oxopyrimidine => H2O + 7,8-Dihydroneopterin 3'-triphosphate  (cytosol)
   Genes: NZ_DS362247.1_253537_254079
   KEGG R04639; MetaNetX MNXR105370

5. GTP 8,9-hydrolase, EC 3.5.4.16
   H2O + GTP => H+ + Formamidopyrimidine nucleoside triphosphate  (cytosol)
   Genes: NZ_DS362247.1_253537_254079
   MetaNetX MNXR105308

Subsystem: tetrahydromonapterin biosynthesis